Fructose and mannose metabolism in Bacillus subtilis
Subsystem of Bacillus subtilis 46.1-3 (Dengtongchu/Genome-metabolic-model), a genome-scale metabolic model of Bacillus subtilis. It holds 4 reactions and 4 genes.
The model file names no subsystems; reactions are grouped by the subsystem or pathway that their identifiers have in BiGG, VMH, KEGG or MetaCyc, so a group may be only a fragment of its pathway.

1. A6PAG
   ATP + D-Galactose => ADP + D-Galactose 6-phosphate + H+  (cytosol)

2. DGAK
   Alpha D-glucose => D-Fructose  (cytosol)
   Genes: NODE_22_length_63640_cov_109_780409_39

3. D Fructose 1 phosphate D glyceraldehyde 3 phosphate lyase, EC 4.1.2.13
   D-Fructose 1-phosphate <=> Dihydroxyacetone phosphate + D-Glyceraldehyde  (cytosol)
   Genes: NODE_1_length_223798_cov_105_673043_4 or NODE_22_length_63640_cov_109_780409_38

4. D sorbitol dehydrogenase  D fructose producing, EC 1.1.1.14, 1.1.1.15
   NAD+ + D-Sorbitol => D-Fructose + H+ + NADH  (cytosol)
   Genes: NODE_51_length_19151_cov_89_948247_14

Genes: NODE_22_length_63640_cov_109_780409_39, NODE_1_length_223798_cov_105_673043_4, NODE_22_length_63640_cov_109_780409_38, NODE_51_length_19151_cov_89_948247_14